fatty acid beta-oxidation V (unsaturated, odd number, di-isomerase-dependent) in Brevundimonas naejangsanensis
Subsystem of Brevundimonas-naejangsanensis (paromita98/RECONSTRUCTION-OF-GENOME-SCALE-METABOLIC-MODEL), a genome-scale metabolic model of Brevundimonas naejangsanensis. It holds 10 reactions and 3 genes.

1. 3-cis-Dodecenoyl-CoA delta3-cis-delta2-trans-isomerase (rxn02869_c0), EC 5.3.3.8
   (3Z)-Dodecenoyl-CoA ⇌ H+ + (2E)-Dodecenoyl-CoA  (cytosol)
   Genes: NZ_CP032707_1_191874_189739 or NZ_CP032707_1_851666_853837

2. cis,cis-3,6-Dodecadienoyl-CoA delta3-cis-delta2-trans-isomerase (rxn03254_c0), EC 5.3.3.8
   cis,cis-3,6-Dodecadienoyl-CoA ⇌ trans,cis-Lauro-2,6-dienoyl-CoA  (cytosol)
   Genes: NZ_CP032707_1_191874_189739 or NZ_CP032707_1_851666_853837

3. hexadecenoyl-coa cis-trans isomerization (rxn08706_c0), EC 5.3.3.8
   Hexadecenoyl-CoA → H+ + (2E)-Hexadecenoyl-CoA  (cytosol)
   Genes: NZ_CP032707_1_191874_189739 or NZ_CP032707_1_851666_853837

4. Octadecenoyl-coa cis-trans isomerization (rxn09038_c0), EC 5.3.3.8
   Octadecenoyl-CoA → (2E)-Octadecenoyl-CoA  (cytosol)
   Genes: NZ_CP032707_1_191874_189739 or NZ_CP032707_1_851666_853837

5. tetradecenoyl-coa cis-trans isomerization (rxn09288_c0), EC 5.3.3.8
   Tetradecenoyl-CoA → H+ + (2E)-Tetradecenoyl-CoA  (cytosol)
   Genes: NZ_CP032707_1_191874_189739 or NZ_CP032707_1_851666_853837

6. acyl-CoA oxidase (octadecanoyl-CoA), peroxisomal (rxn09475_c0), EC 1.3.3.6
   H+ + O2 + strcoa → H2O2 + (2E)-Octadecenoyl-CoA  (cytosol)
   Genes: NZ_CP032707_1_987078_985828

7. acyl-CoA oxidase (hexadecanoyl-CoA), peroxisomal (rxn09476_c0), EC 1.3.3.6
   O2 + Palmitoyl-CoA → H2O2 + (2E)-Hexadecenoyl-CoA  (cytosol)
   Genes: NZ_CP032707_1_987078_985828

8. acyl-CoA oxidase (rxn09477_c0), EC 1.3.3.6
   O2 + Myristoyl-CoA → H2O2 + (2E)-Tetradecenoyl-CoA  (cytosol)
   Genes: NZ_CP032707_1_987078_985828

9. acyl-CoA oxidase (dodecanoyl-CoA), peroxisomal (rxn09478_c0), EC 1.3.3.6
   O2 + Lauroyl-CoA → H2O2 + (2E)-Dodecenoyl-CoA  (cytosol)
   Genes: NZ_CP032707_1_987078_985828

10. acyl-CoA oxidase (decanoyl-CoA), peroxisomal (rxn09479_c0), EC 1.3.3.6
   O2 + Decanoyl-CoA → H2O2 + (2E)-Decenoyl-CoA  (cytosol)
   Genes: NZ_CP032707_1_987078_985828

Genes: NZ_CP032707_1_191874_189739, NZ_CP032707_1_851666_853837, NZ_CP032707_1_987078_985828